One subsystem of NceranaePA08_1199 (maureencarey/paradigm), a genome-scale metabolic model of an organism or community that the file does not name: 12 reactions.
The model file names no subsystems; reactions are grouped by the subsystem or pathway that their identifiers have in BiGG, VMH, KEGG or MetaCyc, so a group may be only a fragment of its pathway.

1. Metabolism (Formation/Degradation) of ThrThrArg
   2 H2O + Threonyl-Threonyl-Arginine → L-Arginine + 2 L-Threonine  (cytoplasm)

2. Metabolism (Formation/Degradation) of MetMetIle
   2 H2O + Methionyl-Methionyl-Isoleucine → L-Isoleucine + 2 L-Methionine  (cytoplasm)

3. Metabolism (Formation/Degradation) of IleAsnHis
   2 H2O + Isoleucyl-Asparaginyl-Histidine → L-Asparagine + L-Histidine + L-Isoleucine  (cytoplasm)

4. Metabolism (Formation/Degradation) of IleProLys
   2 H2O + Isolecyl-Prolyl-Lysine → L-Isoleucine + L-Lysine + L-Proline  (cytoplasm)

5. Metabolism (Formation/Degradation) of LysLysLys
   2 H2O + Lysyl-Lysyl-Lysine → 3 L-Lysine  (cytoplasm)

6. Metabolism (Formation/Degradation) of LeuAsnAsp
   2 H2O + Leucyl-Asparaginyl-Aspartate → L-Asparagine + L-Aspartate + L-Leucine  (cytoplasm)

7. Metabolism (Formation/Degradation) of AspValAsn
   Aspartyl-Valyl-Asparagine + 2 H2O → L-Asparagine + L-Aspartate + L-Valine  (cytoplasm)

8. Metabolism (Formation/Degradation) of ValLeuPhe
   2 H2O + Valyl-Leucyl-Phenylalanine → L-Leucine + L-Phenylalanine + L-Valine  (cytoplasm)

9. Metabolism (Formation/Degradation) of ThrAsntyr
   2 H2O + Threonyl-Asparaginyl-Tyrosine → L-Asparagine + L-Threonine + L-Tyrosine  (cytoplasm)

10. Metabolism (Formation/Degradation) of TrpThrIle
   2 H2O + Tryptophanyl-Threonyl-Isoleucine → L-Isoleucine + L-Threonine + L-Tryptophan  (cytoplasm)

11. Metabolism (Formation/Degradation) of LystyrIle
   2 H2O + Lysyl-Tyrosyl-Isoleucine → L-Isoleucine + L-Lysine + L-Tyrosine  (cytoplasm)

12. Metabolism (Formation/Degradation) of IleArgIle
   2 H2O + Isoleucyl-Arginyl-Isoleucine → L-Arginine + 2 L-Isoleucine  (cytoplasm)

Subsystem: Peptide metabolism